PHAs Metabolism in Burkholderia gladioli
Subsystem of Burkholderia.gladioli_17_model (LanCong07/maize), a genome-scale metabolic model of Burkholderia gladioli. It holds 20 reactions.
The model file names no subsystems; reactions are grouped by the subsystem or pathway that their identifiers have in BiGG, VMH, KEGG or MetaCyc, so a group may be only a fragment of its pathway.

reaction | equation | compartment | EC | gene rule | PMID
ACSPHAC101: R 3 Hydroxyacid Acyl CoA Synthetase  C101 | 3 Hydroxy 4Z decenic acid + ATP + CoA -> 3 Hydroxy 4Z decenoyl CoA + AMP + Diphosphate | cytosol | - | - | -
RECOAH26: 3 hydroxyacyl Coa dehydratase   R  3 hydroxy  4Z  decenyl CoA | 3 Hydroxy 4Z decenoyl CoA <-> 2 trans 4 cis decadienoyl CoA + H2O | cytosol | - | - | -
RECOAH17: 3 hydroxyacyl Coa dehydratase   3R  3 hydroxyphenylbutanoyl CoA | 3 Hydroxyphenylbutanoyl CoA <-> H2O + 4 Phenyl but 2 enoyl CoA | cytosol | - | - | -
RHACOAEP40: R hydroxy phenyl acyl CoA thioesterase  Phenyl C40 | 3 Hydroxyphenylbutanoyl CoA + H2O -> 3 Hydroxyphenylbutanoic acid + CoA + H+ | cytosol | - | - | -
RHACOAR100: 3R  3 Hydroxyacyl CoANADP oxidoreductase | 3-Oxodecanoyl-CoA + H+ + NADPH <-> (R)-Hydroxydecanoyl-CoA + NADP+ | cytosol | 1.1.1.36 | - | -
RECOAH4: 3 hydroxyacyl Coa dehydratase   3R  3 hydroxydecanoyl CoA | (R)-Hydroxydecanoyl-CoA <-> Trans-Dec-2-enoyl-CoA + H2O | cytosol | - | - | -
RHACOAR60: 3R  3 Hydroxyacyl CoANADP oxidoreductase | 3-Oxohexanoyl-CoA + H+ + NADPH <-> (R)-Hydroxyhexanoyl-CoA + NADP+ | cytosol | 1.1.1.36 | - | -
RECOAH2: 3 hydroxyacyl Coa dehydratase   3R  3 hydroxyhexanoyl CoA | (R)-Hydroxyhexanoyl-CoA <-> H2O + Trans-Hex-2-enoyl-CoA | cytosol | - | - | -
RHACOARP100: R  Hydroxyacyl CoANADP oxidoreductase | 3 Oxophenyldecanoyl CoA + H+ + NADPH <-> 3 Hydroxyphenyldecanoyl CoA + NADP+ | cytosol | - | - | -
RECOAH11: 3 hydroxyacyl Coa dehydratase   3R  3 hydroxyphenyldecanoyl CoA | 3 Hydroxyphenyldecanoyl CoA <-> H2O + Phenyl deca 2 enoyl CoA | cytosol | - | - | -
RHACOARP50: R  Hydroxyacyl CoANADP oxidoreductase | 3 Oxophenylpentanoyl CoA + H+ + NADPH <-> 3 Hydroxyphenylpentanoyl CoA + NADP+ | cytosol | - | - | -
RECOAH16: 3 hydroxyacyl Coa dehydratase   3R  3 hydroxyphenylpentanoyl CoA | 3 Hydroxyphenylpentanoyl CoA <-> H2O + Phenyl pent 2 enoyl CoA | cytosol | - | - | -
RHACOARP60: R  Hydroxyacyl CoANADP oxidoreductase | 3 Oxophenylhexanoyl CoA + H+ + NADPH <-> 3 Hydroxyphenylhexanoyl CoA + NADP+ | cytosol | - | - | -
RECOAH15: 3 hydroxyacyl Coa dehydratase   3R  3 hydroxyphenylhexanoyl CoA | 3 Hydroxyphenylhexanoyl CoA <-> H2O + Phenyl hexa 2 enoyl CoA | cytosol | - | - | -
RHACOARP70: R  Hydroxyacyl CoANADP oxidoreductase | 3 Oxophenylheptanoyl CoA + H+ + NADPH <-> 3 Hydroxyphenylheptanoyl CoA + NADP+ | cytosol | - | - | -
RECOAH14: 3 hydroxyacyl Coa dehydratase   3R  3 hydroxyphenylheptanoyl CoA | 3 Hydroxyphenylheptanoyl CoA <-> H2O + Phenyl hepta 2 enoyl CoA | cytosol | - | - | -
RHACOARP80: R  Hydroxyacyl CoANADP oxidoreductase | 3 Oxophenyloctanoyl CoA + H+ + NADPH <-> 3 Hydroxyphenyloctanoyl CoA + NADP+ | cytosol | - | - | -
RECOAH13: 3 hydroxyacyl Coa dehydratase   3R  3 hydroxyphenyloctanoyl CoA | 3 Hydroxyphenyloctanoyl CoA <-> H2O + Phenyl octa 2 enoyl CoA | cytosol | - | - | -
RHACOARP90: R  Hydroxyacyl CoANADP oxidoreductase | 3 Oxophenylnonanoyl CoA + H+ + NADPH <-> 3 Hydroxyphenylnonanoyl CoA + NADP+ | cytosol | - | - | -
RECOAH12: 3 hydroxyacyl Coa dehydratase   3R  3 hydroxyphenylnonanoyl CoA | 3 Hydroxyphenylnonanoyl CoA <-> H2O + Phenyl nona 2 enoyl CoA | cytosol | - | - | -